Pathway: Streptomycin biosynthesis - Corynebacterium pseudotuberculosis FRC41
KEGG pathway cpu00521
Organism: Corynebacterium pseudotuberculosis FRC41 (Prokaryotes > Bacteria > Actinomycetota > Corynebacterium)
Projected from a reference pathway through KEGG orthologs, so not all of it need apply to this organism.
Class: Metabolism > Biosynthesis of other secondary metabolites

dTDP-L-Rha biosynthesis, Glc-1P => dTDP-L-Rha (module M00793, complete in this genome):
1) D-Glucose 1-phosphate => dTDP-glucose. dTTP + D-Glucose 1-phosphate <=> Diphosphate + dTDP-glucose (R02328, EC 2.7.7.24). Catalysed by glucose-1-phosphate thymidylyltransferase: rfbA (CPFRC_01200).
2) dTDP-glucose => dTDP-4-oxo-6-deoxy-D-glucose. dTDP-glucose <=> dTDP-4-oxo-6-deoxy-D-glucose + H2O (R06513, EC 4.2.1.46). Catalysed by dTDP-glucose 4,6-dehydratase: rfbB (CPFRC_01210).
3) dTDP-4-oxo-6-deoxy-D-glucose <=> dTDP-4-dehydro-beta-L-rhamnose (R06514, EC 5.1.3.13). Catalysed by dTDP-4-dehydrorhamnose 3,5-epimerase/reductase: rfbD (CPFRC_01205).
4) dTDP-4-dehydro-beta-L-rhamnose => dTDP-L-rhamnose. dTDP-L-rhamnose + NADP+ <=> dTDP-4-dehydro-beta-L-rhamnose + NADPH + H+ (R02777, EC 1.1.1.133). Catalysed by dTDP-4-dehydrorhamnose 3,5-epimerase/reductase: rfbD.

Further reactions:
D-Glucose 1-phosphate <=> D-Glucose 6-phosphate (R08639, EC 5.4.2.2). Catalysed by phosphoglucomutase: CPFRC_08515.
D-Glucose 6-phosphate <=> 1D-myo-Inositol 3-phosphate (R07324, EC 5.5.1.4). Catalysed by myo-inositol-1-phosphate synthase: CPFRC_00340.
1D-myo-Inositol 3-phosphate => myo-Inositol. 1D-myo-Inositol 3-phosphate + H2O <=> myo-Inositol + Orthophosphate (R01187, EC 3.1.3.25). Catalysed by myo-inositol-1(or 4)-monophosphatase: CPFRC_06835.
D-Glucose => D-Glucose 6-phosphate. ATP + D-Glucose <=> ADP + D-Glucose 6-phosphate (R00299, EC 2.7.1.2). Catalysed by glucokinase: CPFRC_07140, CPFRC_10415.

Modules complete in this genome:
dTDP-L-Rha biosynthesis, Glc-1P => dTDP-L-Rha (M00793)
